One subsystem of Zea_mays_SEED_model (pascalschlaepferprivate/fba_model_tests), a genome-scale metabolic model of an organism or community that the file does not name: 19 reactions.
The model file names no subsystems; reactions are grouped by the subsystem or pathway that their identifiers have in BiGG, VMH, KEGG or MetaCyc, so a group may be only a fragment of its pathway.

- H2O + ATP + L-Methionine → Phosphate + PPi + S-Adenosyl-L-methionine + H+ in the nucleus_0. ATP L methionine S adenosyltransferase n0 (EC 2.5.1.6), encoded by unknown gene.
- Homocysteine + 5-Methyltetrahydrofolate ⇌ L-Methionine + Tetrahydrofolate in the peroxisome_0. 5-Methyltetrahydrofolate:L-homocysteine S-methyltransferase (EC 2.1.1.13), encoded by unknown gene.
- L-Cysteine + O-Acetyl-L-homoserine ⇌ Acetate + H+ + Cystathionine in the cytosol_0. O-Acetyl-L-homoserine succinate-lyase (adding cysteine) (EC 2.5.1.48), encoded by unknown gene.
- O2 + 1,2-dihydroxy-3-keto-5-methylthiopentene → Formate + 2 H+ + 4-methylthio 2-oxobutyrate in the cytosol_0. 1 2 dihydroxy 5 methylthiopent 1 en 3 one oxygen oxidoreductase formate forming (EC 1.13.11.54), encoded by unknown gene.
- methylthioribulose-1-phosphate → H2O + 2,3-diketo5-methylthio-1-phosphopentane in the stroma_0. S-Methyl-5-thio-D-ribulose-1-phosphate hydro-lyase (EC 4.2.1.109), encoded by unknown gene.
- 2-Hydroxy-3-keto-5-methylthiopentenyl-1-phosphate → 2,3-diketo5-methylthio-1-phosphopentane in the stroma_0. 2 3 diketo 5 methylthiopentyl 1 phosphate keto enol isomerase d0 (EC 3.1.3.77, 5.3.2.5), encoded by unknown gene.
- H2O + 2-Hydroxy-3-keto-5-methylthiopentenyl-1-phosphate ⇌ Phosphate + 1,2-dihydroxy-3-keto-5-methylthiopentene in the stroma_0. 2 hydroxy 5 methylthio 3 oxopent 1 enyl phosphate phosphohydrolase d0 (EC 3.1.3.77, 3.1.3.87), encoded by unknown gene.
- H2O + (2R)-2-azaniumyl-4-{[(2R)-2-azaniumyl-2-carboxylatoethyl]sulfanyl}butanoate → NH3 + Pyruvate + Homocysteine in the stroma_0. L cystathionine L homocysteine lyase deaminating pyruvate forming d0 (EC 4.4.1.8), encoded by unknown gene.
- Homocysteine + 5-Methyltetrahydrofolate ⇌ L-Methionine + Tetrahydrofolate in the stroma_0. 5-Methyltetrahydrofolate:L-homocysteine S-methyltransferase (EC 2.1.1.13), encoded by unknown gene.
- H2O + ATP + L-Methionine → Phosphate + PPi + S-Adenosyl-L-methionine + H+ in the cytosol_0. ATP L methionine S adenosyltransferase (EC 2.5.1.6), encoded by unknown gene.
- S-Adenosyl-L-methionine ⇌ H+ + 5-Methylthioadenosine + 1-Aminocyclopropane-1-carboxylate in the cytosol_0. S adenosyl L methionine methylthioadenosine lyase 1 aminocyclopropane 1 carboxylate forming (EC 4.4.1.14), encoded by unknown gene.
- H2O + 5-Methylthioadenosine ⇌ Adenine + 5-Methylthio-D-ribose in the cytosol_0. Methylthioadenosine methylthioribohydrolase (EC 3.2.2.16, 3.2.2.9), encoded by unknown gene.
- ATP + 5-Methylthio-D-ribose → ADP + H+ + methylthioribose-1-phosphate in the cytosol_0. ATP:S5-methyl-5-thio-D-ribose 1-phosphotransferase (EC 2.7.1.100), encoded by unknown gene.
- methylthioribose-1-phosphate ⇌ methylthioribulose-1-phosphate in the cytosol_0. 5-Methylthio-5-deoxy-D-ribose-1-phosphate ketol-isomerase (EC 5.3.1.23), encoded by unknown gene.
- methylthioribulose-1-phosphate → H2O + 2,3-diketo5-methylthio-1-phosphopentane in the cytosol_0. S-Methyl-5-thio-D-ribulose-1-phosphate hydro-lyase (EC 4.2.1.109), encoded by unknown gene.
- S-Adenosyl-L-methionine + Homocysteine → S-Adenosyl-homocysteine + L-Methionine + H+ in the cytosol_0. S-Adenosyl-L-methionine:L-homocysteine S-methyltransferase (EC 2.1.1.10), encoded by unknown gene.
- H2O + S-Adenosyl-homocysteine ⇌ Homocysteine + Adenosine in the cytosol_0. S-Adenosyl-L-homocysteine hydrolase (EC 3.3.1.1), encoded by unknown gene.
- Homocysteine + 5-Methyltetrahydrofolate ⇌ L-Methionine + Tetrahydrofolate in the cytosol_0. 5-Methyltetrahydrofolate:L-homocysteine S-methyltransferase (EC 2.1.1.13), encoded by unknown gene.
- H2O + L-Methionine → NH3 + 2-Oxobutyrate + MTTL in the cytosol_0. L methionine methanethiol lyase deaminating2 oxobutanoate forming (EC 4.4.1.11), encoded by unknown gene.

Subsystem: Cysteine and methionine metabolism